Cecum.out.p_ctg.gfa.seq.fa.len.linear.fa.bin.762 (ParkinsonLab/ChickenGIT_modeling): PWY-8440
Organism: an organism or community that the file does not name
15 reactions and 5 genes.

1. Adenosine:phosphate alpha-D-ribosyltransferase, EC 2.4.2.1
   Phosphate + Adenosine <-> Adenine + Ribose 1-phosphate  (cytosol)
   Genes: sequence_1_405783_406499

2. Deoxyadenosine:orthophosphate ribosyltransferase, EC 2.4.2.1
   Phosphate + Deoxyadenosine <-> Adenine + deoxyribose-1-phosphate  (cytosol)
   Genes: sequence_1_405783_406499

3. Deoxyguanosine:orthophosphate ribosyltransferase, EC 2.4.2.2, 2.4.2.4
   Phosphate + Deoxyguanosine <-> Guanine + deoxyribose-1-phosphate  (cytosol)
   Genes: sequence_1_405783_406499 or sequence_2_256305_257504 or sequence_2_257623_258822

4. guanosine:phosphate alpha-D-ribosyltransferase, EC 2.4.2.1
   Phosphate + Guanosine <-> Ribose 1-phosphate + Guanine  (cytosol)
   Genes: sequence_1_405783_406499

5. inosine:phosphate alpha-D-ribosyltransferase, EC 2.4.2.1
   Phosphate + Inosine <-> Ribose 1-phosphate + HYXN  (cytosol)
   Genes: sequence_1_405783_406499

6. Deoxyinosine:orthophosphate ribosyltransferase, EC 2.4.2.2, 2.4.2.4
   Phosphate + Deoxyinosine <-> deoxyribose-1-phosphate + HYXN  (cytosol)
   Genes: sequence_1_405783_406499 or sequence_2_256305_257504 or sequence_2_257623_258822

7. deoxyuridine:orthophosphate 2-deoxy-D-ribosyltransferase, EC 2.4.2.2, 2.4.2.4
   Phosphate + Deoxyuridine <-> Uracil + deoxyribose-1-phosphate  (cytosol)
   Genes: sequence_1_405783_406499 or sequence_2_256305_257504 or sequence_2_257623_258822

8. purine-nucleoside:phosphate ribosyltransferase, EC 2.4.2.1
   Phosphate + Nebularine <-> Ribose 1-phosphate + Purine  (cytosol)
   Genes: sequence_1_405783_406499

9. 1,2-Ethanediol:NAD+ oxidoreductase, EC 1.1.1.77
   NAD + 1,2-Ethanediol <-> H+ + NADH + Glycolaldehyde  (cytosol)
   Genes: sequence_1_340831_343410 or sequence_1_749121_750272

10. Propane-1,2-diol:NAD+ oxidoreductase, EC 1.1.1.77
   NAD + 1,2-Propanediol <-> H+ + NADH + L-Lactaldehyde  (cytosol)
   Genes: sequence_1_340831_343410 or sequence_1_749121_750272

11. (S)-Propane-1,2-diol:NAD+ oxidoreductase, EC 1.1.1.77
   NAD + (2S)-propane-1,2-diol <-> H+ + NADH + L-Lactaldehyde  (cytosol)
   Genes: sequence_1_340831_343410 or sequence_1_749121_750272

12. N-Ribosylnicotinamide:orthophosphate ribosyltransferase, EC 2.4.2.1
   Phosphate + N-Ribosylnicotinamide -> H+ + Ribose 1-phosphate + Nicotinamide  (cytosol)
   Genes: sequence_1_405783_406499

13. Nicotinate D-ribonucleoside:orthophosphate ribosyltransferase, EC 2.4.2.1
   Phosphate + Nicotinate D-ribonucleoside -> H+ + Ribose 1-phosphate + Niacin  (cytosol)
   Genes: sequence_1_405783_406499

14. Xanthosine:orthophosphate ribosyltransferase, EC 2.4.2.1
   Phosphate + Xanthosine -> Ribose 1-phosphate + XAN  (cytosol)
   Genes: sequence_1_405783_406499

15. (R)-Propane-1,2-diol:NAD+ oxidoreductase, EC 1.1.1.77
   NAD + (R)-1,2-Propanediol <-> H+ + NADH + D-Lactaldehyde  (cytosol)
   Genes: sequence_1_340831_343410 or sequence_1_749121_750272

Genes: sequence_1_405783_406499, sequence_1_340831_343410, sequence_1_749121_750272, sequence_2_256305_257504, sequence_2_257623_258822